Fatty acid metabolism - Palleronia sp. LCG004
KEGG pathway plcg01212
Organism: Palleronia sp. LCG004 (Prokaryotes > Bacteria > Alphaproteobacteria > Palleronia)
The steps and any description are KEGG's general ones. This genome's genes are matched to them by orthology.
Class: Pathway map

## Fatty acid biosynthesis, elongation (module M00083, complete in this genome)
Step 1: Acetyl-[acyl-carrier protein] + Malonyl-[acyl-carrier protein] => Acetoacetyl-[acp]. Acetyl-[acyl-carrier protein] + Malonyl-[acyl-carrier protein] <=> Acetoacetyl-[acp] + CO2 + Acyl-carrier protein (R04355, EC 2.3.1.179, 2.3.1.41). Catalysed by 3-oxoacyl-[acyl-carrier-protein] synthase I: fabB (RVY76_12120); 3-oxoacyl-[acyl-carrier-protein] synthase II: fabF (RVY76_08060).
Step 2: Acetoacetyl-[acp] => (3R)-3-Hydroxybutanoyl-[acyl-carrier protein]. (3R)-3-Hydroxybutanoyl-[acyl-carrier protein] + NADP+ <=> Acetoacetyl-[acp] + NADPH + H+ (R04533, EC 1.1.1.100). Catalysed by 3-oxoacyl-[acyl-carrier protein] reductase: RVY76_07320, fabG (RVY76_08070), RVY76_16350.
Step 3: (3R)-3-Hydroxybutanoyl-[acyl-carrier protein] => But-2-enoyl-[acyl-carrier protein]. (3R)-3-Hydroxybutanoyl-[acyl-carrier protein] <=> But-2-enoyl-[acyl-carrier protein] + H2O (R04428, EC 4.2.1.59). Catalysed by 3-hydroxyacyl-[acyl-carrier protein] dehydratase / trans-2-decenoyl-[acyl-carrier protein] isomerase: fabA (RVY76_12115); 3-hydroxyacyl-[acyl-carrier-protein] dehydratase: fabZ (RVY76_04300).
Step 4: But-2-enoyl-[acyl-carrier protein] => Butyryl-[acp]. Butyryl-[acp] + NAD+ <=> But-2-enoyl-[acyl-carrier protein] + NADH + H+ (R04429, EC 1.3.1.9). Catalysed by enoyl-[acyl-carrier protein] reductase I: fabI (RVY76_09280), RVY76_12125. Alternatively: Butyryl-[acp] + NADP+ <=> But-2-enoyl-[acyl-carrier protein] + NADPH + H+ (R04430, EC 1.3.1.10). Catalysed by enoyl-[acyl-carrier protein] reductase I: fabI, RVY76_12125.
Step 5: Butyryl-[acp] + Malonyl-[acyl-carrier protein] => 3-Oxohexanoyl-[acp]. Butyryl-[acp] + Malonyl-[acyl-carrier protein] <=> 3-Oxohexanoyl-[acp] + CO2 + Acyl-carrier protein (R04952, EC 2.3.1.179, 2.3.1.41). Catalysed by 3-oxoacyl-[acyl-carrier-protein] synthase I: fabB; 3-oxoacyl-[acyl-carrier-protein] synthase II: fabF.
Step 6: 3-Oxohexanoyl-[acp] => (3R)-3-Hydroxyhexanoyl-[acyl-carrier protein]. (3R)-3-Hydroxyhexanoyl-[acyl-carrier protein] + NADP+ <=> 3-Oxohexanoyl-[acp] + NADPH + H+ (R04953, EC 1.1.1.100). Catalysed by 3-oxoacyl-[acyl-carrier protein] reductase: RVY76_07320, fabG, RVY76_16350.
Step 7: (3R)-3-Hydroxyhexanoyl-[acyl-carrier protein] => trans-Hex-2-enoyl-[acp]. (3R)-3-Hydroxyhexanoyl-[acyl-carrier protein] <=> trans-Hex-2-enoyl-[acp] + H2O (R04954, EC 4.2.1.59). Catalysed by 3-hydroxyacyl-[acyl-carrier protein] dehydratase / trans-2-decenoyl-[acyl-carrier protein] isomerase: fabA; 3-hydroxyacyl-[acyl-carrier-protein] dehydratase: fabZ.
Step 8: trans-Hex-2-enoyl-[acp] => Hexanoyl-[acp]. Hexanoyl-[acp] + NAD+ <=> trans-Hex-2-enoyl-[acp] + NADH + H+ (R04955, EC 1.3.1.9). Catalysed by enoyl-[acyl-carrier protein] reductase I: fabI, RVY76_12125. Alternatively: Hexanoyl-[acp] + NADP+ <=> trans-Hex-2-enoyl-[acp] + NADPH + H+ (R04956, EC 1.3.1.10). Catalysed by enoyl-[acyl-carrier protein] reductase I: fabI, RVY76_12125.
Step 9: Hexanoyl-[acp] + Malonyl-[acyl-carrier protein] => 3-Oxooctanoyl-[acp]. Hexanoyl-[acp] + Malonyl-[acyl-carrier protein] <=> 3-Oxooctanoyl-[acp] + CO2 + Acyl-carrier protein (R04957, EC 2.3.1.179, 2.3.1.41). Catalysed by 3-oxoacyl-[acyl-carrier-protein] synthase I: fabB; 3-oxoacyl-[acyl-carrier-protein] synthase II: fabF.
Step 10: 3-Oxooctanoyl-[acp] => (3R)-3-Hydroxyoctanoyl-[acyl-carrier protein]. (3R)-3-Hydroxyoctanoyl-[acyl-carrier protein] + NADP+ <=> 3-Oxooctanoyl-[acp] + NADPH + H+ (R04536, EC 1.1.1.100). Catalysed by 3-oxoacyl-[acyl-carrier protein] reductase: RVY76_07320, fabG, RVY76_16350.
Step 11: (3R)-3-Hydroxyoctanoyl-[acyl-carrier protein] => trans-Oct-2-enoyl-[acp]. (3R)-3-Hydroxyoctanoyl-[acyl-carrier protein] <=> trans-Oct-2-enoyl-[acp] + H2O (R04537, EC 4.2.1.59). Catalysed by 3-hydroxyacyl-[acyl-carrier protein] dehydratase / trans-2-decenoyl-[acyl-carrier protein] isomerase: fabA; 3-hydroxyacyl-[acyl-carrier-protein] dehydratase: fabZ.
Step 12: trans-Oct-2-enoyl-[acp] => Octanoyl-[acp]. Octanoyl-[acp] + NAD+ <=> trans-Oct-2-enoyl-[acp] + NADH + H+ (R04958, EC 1.3.1.9). Catalysed by enoyl-[acyl-carrier protein] reductase I: fabI, RVY76_12125. Alternatively: Octanoyl-[acp] + NADP+ <=> trans-Oct-2-enoyl-[acp] + NADPH + H+ (R04959, EC 1.3.1.10). Catalysed by enoyl-[acyl-carrier protein] reductase I: fabI, RVY76_12125.
Step 13: Octanoyl-[acp] + Malonyl-[acyl-carrier protein] => 3-Oxodecanoyl-[acp]. Octanoyl-[acp] + Malonyl-[acyl-carrier protein] <=> 3-Oxodecanoyl-[acp] + CO2 + Acyl-carrier protein (R04960, EC 2.3.1.179, 2.3.1.41). Catalysed by 3-oxoacyl-[acyl-carrier-protein] synthase I: fabB; 3-oxoacyl-[acyl-carrier-protein] synthase II: fabF.
Step 14: 3-Oxodecanoyl-[acp] => (3R)-3-Hydroxydecanoyl-[acyl-carrier protein]. (3R)-3-Hydroxydecanoyl-[acyl-carrier protein] + NADP+ <=> 3-Oxodecanoyl-[acp] + NADPH (R04534, EC 1.1.1.100). Catalysed by 3-oxoacyl-[acyl-carrier protein] reductase: RVY76_07320, fabG, RVY76_16350.
Step 15: (3R)-3-Hydroxydecanoyl-[acyl-carrier protein] => trans-Dec-2-enoyl-[acp]. (3R)-3-Hydroxydecanoyl-[acyl-carrier protein] <=> trans-Dec-2-enoyl-[acp] + H2O (R04535, EC 4.2.1.59). Catalysed by 3-hydroxyacyl-[acyl-carrier protein] dehydratase / trans-2-decenoyl-[acyl-carrier protein] isomerase: fabA; 3-hydroxyacyl-[acyl-carrier-protein] dehydratase: fabZ.
Step 16: trans-Dec-2-enoyl-[acp] => Decanoyl-[acp]. Decanoyl-[acp] + NAD+ <=> trans-Dec-2-enoyl-[acp] + NADH + H+ (R04961, EC 1.3.1.9). Catalysed by enoyl-[acyl-carrier protein] reductase I: fabI, RVY76_12125. Alternatively: Decanoyl-[acp] + NADP+ <=> trans-Dec-2-enoyl-[acp] + NADPH + H+ (R04962, EC 1.3.1.10). Catalysed by enoyl-[acyl-carrier protein] reductase I: fabI, RVY76_12125.
Step 17: Decanoyl-[acp] + Malonyl-[acyl-carrier protein] => 3-Oxododecanoyl-[acp]. Decanoyl-[acp] + Malonyl-[acyl-carrier protein] <=> 3-Oxododecanoyl-[acp] + CO2 + Acyl-carrier protein (R04963, EC 2.3.1.179, 2.3.1.41). Catalysed by 3-oxoacyl-[acyl-carrier-protein] synthase I: fabB; 3-oxoacyl-[acyl-carrier-protein] synthase II: fabF.
Step 18: 3-Oxododecanoyl-[acp] => (3R)-3-Hydroxydodecanoyl-[acyl-carrier protein]. (3R)-3-Hydroxydodecanoyl-[acyl-carrier protein] + NADP+ <=> 3-Oxododecanoyl-[acp] + NADPH + H+ (R04964, EC 1.1.1.100). Catalysed by 3-oxoacyl-[acyl-carrier protein] reductase: RVY76_07320, fabG, RVY76_16350.
Step 19: (3R)-3-Hydroxydodecanoyl-[acyl-carrier protein] => trans-Dodec-2-enoyl-[acp]. (3R)-3-Hydroxydodecanoyl-[acyl-carrier protein] <=> trans-Dodec-2-enoyl-[acp] + H2O (R04965, EC 4.2.1.59). Catalysed by 3-hydroxyacyl-[acyl-carrier protein] dehydratase / trans-2-decenoyl-[acyl-carrier protein] isomerase: fabA; 3-hydroxyacyl-[acyl-carrier-protein] dehydratase: fabZ.
Step 20: trans-Dodec-2-enoyl-[acp] => Dodecanoyl-[acyl-carrier protein]. Dodecanoyl-[acyl-carrier protein] + NAD+ <=> trans-Dodec-2-enoyl-[acp] + NADH + H+ (R04724, EC 1.3.1.9). Catalysed by enoyl-[acyl-carrier protein] reductase I: fabI, RVY76_12125. Alternatively: Dodecanoyl-[acyl-carrier protein] + NADP+ <=> trans-Dodec-2-enoyl-[acp] + NADPH + H+ (R04725, EC 1.3.1.10). Catalysed by enoyl-[acyl-carrier protein] reductase I: fabI, RVY76_12125.
Step 21: Dodecanoyl-[acyl-carrier protein] + Malonyl-[acyl-carrier protein] => 3-Oxotetradecanoyl-[acp]. Dodecanoyl-[acyl-carrier protein] + Malonyl-[acyl-carrier protein] <=> 3-Oxotetradecanoyl-[acp] + CO2 + Acyl-carrier protein (R04726, EC 2.3.1.179, 2.3.1.41). Catalysed by 3-oxoacyl-[acyl-carrier-protein] synthase I: fabB; 3-oxoacyl-[acyl-carrier-protein] synthase II: fabF.
Step 22: 3-Oxotetradecanoyl-[acp] => (3R)-3-Hydroxytetradecanoyl-[acyl-carrier protein]. (3R)-3-Hydroxytetradecanoyl-[acyl-carrier protein] + NADP+ <=> 3-Oxotetradecanoyl-[acp] + NADPH + H+ (R04566, EC 1.1.1.100). Catalysed by 3-oxoacyl-[acyl-carrier protein] reductase: RVY76_07320, fabG, RVY76_16350.
Step 23: (3R)-3-Hydroxytetradecanoyl-[acyl-carrier protein] => trans-Tetradec-2-enoyl-[acp]. (3R)-3-Hydroxytetradecanoyl-[acyl-carrier protein] <=> trans-Tetradec-2-enoyl-[acp] + H2O (R04568, EC 4.2.1.59). Catalysed by 3-hydroxyacyl-[acyl-carrier protein] dehydratase / trans-2-decenoyl-[acyl-carrier protein] isomerase: fabA; 3-hydroxyacyl-[acyl-carrier-protein] dehydratase: fabZ.
Step 24: trans-Tetradec-2-enoyl-[acp] => Tetradecanoyl-[acp]. Tetradecanoyl-[acp] + NAD+ <=> trans-Tetradec-2-enoyl-[acp] + NADH + H+ (R04966, EC 1.3.1.9). Catalysed by enoyl-[acyl-carrier protein] reductase I: fabI, RVY76_12125. Alternatively: Tetradecanoyl-[acp] + NADP+ <=> trans-Tetradec-2-enoyl-[acp] + NADPH + H+ (R04967, EC 1.3.1.10). Catalysed by enoyl-[acyl-carrier protein] reductase I: fabI, RVY76_12125.
Step 25: Tetradecanoyl-[acp] + Malonyl-[acyl-carrier protein] => 3-Oxohexadecanoyl-[acp]. Tetradecanoyl-[acp] + Malonyl-[acyl-carrier protein] <=> 3-Oxohexadecanoyl-[acp] + CO2 + Acyl-carrier protein (R04968, EC 2.3.1.179, 2.3.1.41). Catalysed by 3-oxoacyl-[acyl-carrier-protein] synthase I: fabB; 3-oxoacyl-[acyl-carrier-protein] synthase II: fabF.
Step 26: 3-Oxohexadecanoyl-[acp] => (3R)-3-Hydroxypalmitoyl-[acyl-carrier protein]. (3R)-3-Hydroxypalmitoyl-[acyl-carrier protein] + NADP+ <=> 3-Oxohexadecanoyl-[acp] + NADPH + H+ (R04543, EC 1.1.1.100). Catalysed by 3-oxoacyl-[acyl-carrier protein] reductase: RVY76_07320, fabG, RVY76_16350.
Step 27: (3R)-3-Hydroxypalmitoyl-[acyl-carrier protein] => trans-Hexadec-2-enoyl-[acp]. (3R)-3-Hydroxypalmitoyl-[acyl-carrier protein] <=> trans-Hexadec-2-enoyl-[acp] + H2O (R04544, EC 4.2.1.59). Catalysed by 3-hydroxyacyl-[acyl-carrier protein] dehydratase / trans-2-decenoyl-[acyl-carrier protein] isomerase: fabA; 3-hydroxyacyl-[acyl-carrier-protein] dehydratase: fabZ.
Step 28: trans-Hexadec-2-enoyl-[acp] => Hexadecanoyl-[acp]. Hexadecanoyl-[acp] + NAD+ <=> trans-Hexadec-2-enoyl-[acp] + NADH + H+ (R04969, EC 1.3.1.9). Catalysed by enoyl-[acyl-carrier protein] reductase I: fabI, RVY76_12125. Alternatively: Hexadecanoyl-[acp] + NADP+ <=> trans-Hexadec-2-enoyl-[acp] + NADPH + H+ (R04970, EC 1.3.1.10). Catalysed by enoyl-[acyl-carrier protein] reductase I: fabI, RVY76_12125.

## Fatty acid biosynthesis, initiation (module M00082, complete in this genome)
Step 1: Acetyl-CoA => Malonyl-CoA. ATP + Acetyl-CoA + HCO3- <=> ADP + Orthophosphate + Malonyl-CoA (R00742, EC 6.4.1.2). Catalysed by acetyl-CoA carboxylase, biotin carboxylase subunit: accC (RVY76_09470); acetyl-CoA carboxylase carboxyl transferase subunit alpha: RVY76_01430; acetyl-CoA carboxylase carboxyl transferase subunit beta: accD (RVY76_13565); acetyl-CoA carboxylase biotin carboxyl carrier protein: accB (RVY76_09465).
Step 2: Malonyl-CoA => Malonyl-[acyl-carrier protein]. Malonyl-CoA + Acyl-carrier protein <=> CoA + Malonyl-[acyl-carrier protein] (R01626, EC 2.3.1.39). Catalysed by [acyl-carrier-protein] S-malonyltransferase: fabD (RVY76_08075).
Step 3: From the substrate of step 1: Acetyl-CoA => Acetyl-[acyl-carrier protein]. Reaction R01624. No gene is listed for this step.
Step 4: Acetyl-[acyl-carrier protein] + Malonyl-[acyl-carrier protein] => Acetoacetyl-[acp]. Reaction R04355 (fabB, fabF), as in step 1 of module M00083.
  Alternative to steps 3-4: Acetyl-CoA + Malonyl-[acyl-carrier protein] => Acetoacetyl-[acp]. Acetyl-CoA + Malonyl-[acyl-carrier protein] <=> Acetoacetyl-[acp] + CoA + CO2 (R10707, EC 2.3.1.180). Catalysed by 3-oxoacyl-[acyl-carrier-protein] synthase III: RVY76_05060.

## beta-Oxidation (module M00087, partly present)
Step 1: Palmitoyl-CoA => trans-Hexadec-2-enoyl-CoA. Palmitoyl-CoA + FAD <=> trans-Hexadec-2-enoyl-CoA + FADH2 (R01279, EC 1.3.8.7). Catalysed by acyl-CoA dehydrogenase: RVY76_11415, RVY76_15150, RVY76_16335, RVY76_17725.
Step 2: trans-Hexadec-2-enoyl-CoA <=> (S)-3-Hydroxyhexadecanoyl-CoA. (S)-3-Hydroxyhexadecanoyl-CoA <=> trans-Hexadec-2-enoyl-CoA + H2O (R04738, EC 4.2.1.17). Catalysed by 3-hydroxyacyl-CoA dehydrogenase / enoyl-CoA hydratase / 3-hydroxybutyryl-CoA epimerase: RVY76_02050.
Step 3: (S)-3-Hydroxyhexadecanoyl-CoA <=> 3-Oxopalmitoyl-CoA. (S)-3-Hydroxyhexadecanoyl-CoA + NAD+ <=> 3-Oxopalmitoyl-CoA + NADH + H+ (R04737, EC 1.1.1.35). Catalysed by 3-hydroxyacyl-CoA dehydrogenase / enoyl-CoA hydratase / 3-hydroxybutyryl-CoA epimerase: RVY76_02050.
Step 4: 3-Oxopalmitoyl-CoA <=> Tetradecanoyl-CoA + Acetyl-CoA. Reaction R03991. No gene is listed for this step.
Step 5: Tetradecanoyl-CoA => trans-Tetradec-2-enoyl-CoA. Tetradecanoyl-CoA + FAD <=> trans-Tetradec-2-enoyl-CoA + FADH2 (R03990, EC 1.3.8.7). Catalysed by acyl-CoA dehydrogenase: RVY76_11415, RVY76_15150, RVY76_16335, RVY76_17725.
Step 6: trans-Tetradec-2-enoyl-CoA <=> (S)-3-Hydroxytetradecanoyl-CoA. (S)-3-Hydroxytetradecanoyl-CoA <=> trans-Tetradec-2-enoyl-CoA + H2O (R04740, EC 4.2.1.17). Catalysed by 3-hydroxyacyl-CoA dehydrogenase / enoyl-CoA hydratase / 3-hydroxybutyryl-CoA epimerase: RVY76_02050.
Step 7: (S)-3-Hydroxytetradecanoyl-CoA <=> 3-Oxotetradecanoyl-CoA. (S)-3-Hydroxytetradecanoyl-CoA + NAD+ <=> 3-Oxotetradecanoyl-CoA + NADH (R04739, EC 1.1.1.35). Catalysed by 3-hydroxyacyl-CoA dehydrogenase / enoyl-CoA hydratase / 3-hydroxybutyryl-CoA epimerase: RVY76_02050.
Step 8: 3-Oxotetradecanoyl-CoA <=> Lauroyl-CoA + Acetyl-CoA. Reaction R03858. No gene is listed for this step.
Step 9: Lauroyl-CoA => 2-trans-Dodecenoyl-CoA. Lauroyl-CoA + FAD <=> 2-trans-Dodecenoyl-CoA + FADH2 (R03857, EC 1.3.8.7). Catalysed by acyl-CoA dehydrogenase: RVY76_11415, RVY76_15150, RVY76_16335, RVY76_17725.
Step 10: 2-trans-Dodecenoyl-CoA <=> (S)-3-Hydroxydodecanoyl-CoA. (S)-3-Hydroxydodecanoyl-CoA <=> 2-trans-Dodecenoyl-CoA + H2O (R04170, EC 4.2.1.17). Catalysed by 3-hydroxyacyl-CoA dehydrogenase / enoyl-CoA hydratase / 3-hydroxybutyryl-CoA epimerase: RVY76_02050.
Step 11: (S)-3-Hydroxydodecanoyl-CoA <=> 3-Oxododecanoyl-CoA. (S)-3-Hydroxydodecanoyl-CoA + NAD+ <=> 3-Oxododecanoyl-CoA + NADH + H+ (R04741, EC 1.1.1.35). Catalysed by 3-hydroxyacyl-CoA dehydrogenase / enoyl-CoA hydratase / 3-hydroxybutyryl-CoA epimerase: RVY76_02050.
Step 12: 3-Oxododecanoyl-CoA <=> Decanoyl-CoA + Acetyl-CoA. Reaction R04742. No gene is listed for this step.
Step 13: Decanoyl-CoA => trans-Dec-2-enoyl-CoA. Decanoyl-CoA + FAD <=> trans-Dec-2-enoyl-CoA + FADH2 (R04754, EC 1.3.8.7). Catalysed by acyl-CoA dehydrogenase: RVY76_11415, RVY76_15150, RVY76_16335, RVY76_17725.
Step 14: trans-Dec-2-enoyl-CoA <=> (S)-Hydroxydecanoyl-CoA. (S)-Hydroxydecanoyl-CoA <=> trans-Dec-2-enoyl-CoA + H2O (R04744, EC 4.2.1.17). Catalysed by 3-hydroxyacyl-CoA dehydrogenase / enoyl-CoA hydratase / 3-hydroxybutyryl-CoA epimerase: RVY76_02050.
Step 15: (S)-Hydroxydecanoyl-CoA <=> 3-Oxodecanoyl-CoA. Reaction R04743. No gene is listed for this step.
Step 16: 3-Oxodecanoyl-CoA <=> Octanoyl-CoA + Acetyl-CoA. Reaction R03778. No gene is listed for this step.
Step 17: Octanoyl-CoA => trans-Oct-2-enoyl-CoA. Octanoyl-CoA + FAD <=> trans-Oct-2-enoyl-CoA + FADH2 (R03777, EC 1.3.8.7). Catalysed by acyl-CoA dehydrogenase: RVY76_11415, RVY76_15150, RVY76_16335, RVY76_17725.
Step 18: trans-Oct-2-enoyl-CoA <=> (S)-3-Hydroxyoctanoyl-CoA. (S)-3-Hydroxyoctanoyl-CoA <=> trans-Oct-2-enoyl-CoA + H2O (R04746, EC 4.2.1.17). Catalysed by 3-hydroxyacyl-CoA dehydrogenase / enoyl-CoA hydratase / 3-hydroxybutyryl-CoA epimerase: RVY76_02050.
Step 19: (S)-3-Hydroxyoctanoyl-CoA <=> 3-Oxooctanoyl-CoA. (S)-3-Hydroxyoctanoyl-CoA + NAD+ <=> 3-Oxooctanoyl-CoA + NADH + H+ (R04745, EC 1.1.1.35). Catalysed by 3-hydroxyacyl-CoA dehydrogenase / enoyl-CoA hydratase / 3-hydroxybutyryl-CoA epimerase: RVY76_02050.
Step 20: 3-Oxooctanoyl-CoA <=> Hexanoyl-CoA + Acetyl-CoA. Reaction R04747. No gene is listed for this step.
Step 21: Hexanoyl-CoA => trans-Hex-2-enoyl-CoA. Hexanoyl-CoA + FAD <=> trans-Hex-2-enoyl-CoA + FADH2 (R04751, EC 1.3.8.7). Catalysed by acyl-CoA dehydrogenase: RVY76_11415, RVY76_15150, RVY76_16335, RVY76_17725.
Step 22: trans-Hex-2-enoyl-CoA <=> (S)-Hydroxyhexanoyl-CoA. (S)-Hydroxyhexanoyl-CoA <=> trans-Hex-2-enoyl-CoA + H2O (R04749, EC 4.2.1.17). Catalysed by 3-hydroxyacyl-CoA dehydrogenase / enoyl-CoA hydratase / 3-hydroxybutyryl-CoA epimerase: RVY76_02050.
Step 23: (S)-Hydroxyhexanoyl-CoA <=> 3-Oxohexanoyl-CoA. (S)-Hydroxyhexanoyl-CoA + NAD+ <=> 3-Oxohexanoyl-CoA + NADH + H+ (R04748, EC 1.1.1.35). Catalysed by 3-hydroxyacyl-CoA dehydrogenase / enoyl-CoA hydratase / 3-hydroxybutyryl-CoA epimerase: RVY76_02050.
Step 24: 3-Oxohexanoyl-CoA <=> Butanoyl-CoA + Acetyl-CoA. Acetyl-CoA + Butanoyl-CoA <=> CoA + 3-Oxohexanoyl-CoA (R01177, EC 2.3.1.9). Catalysed by acetyl-CoA C-acetyltransferase: RVY76_00815, RVY76_02060, RVY76_13070.
Step 25: Butanoyl-CoA <=> Crotonoyl-CoA. Butanoyl-CoA + FAD <=> FADH2 + Crotonoyl-CoA (R01175, EC 1.3.8.7). Catalysed by acyl-CoA dehydrogenase: RVY76_11415, RVY76_15150, RVY76_16335, RVY76_17725.
Step 26: Crotonoyl-CoA <=> (S)-3-Hydroxybutanoyl-CoA. (S)-3-Hydroxybutanoyl-CoA <=> Crotonoyl-CoA + H2O (R03026, EC 4.2.1.17). Catalysed by 3-hydroxyacyl-CoA dehydrogenase / enoyl-CoA hydratase / 3-hydroxybutyryl-CoA epimerase: RVY76_02050.
Step 27: (S)-3-Hydroxybutanoyl-CoA <=> Acetoacetyl-CoA. (S)-3-Hydroxybutanoyl-CoA + NAD+ <=> Acetoacetyl-CoA + NADH + H+ (R01975, EC 1.1.1.35). Catalysed by 3-hydroxyacyl-CoA dehydrogenase / enoyl-CoA hydratase / 3-hydroxybutyryl-CoA epimerase: RVY76_02050.
Step 28: Acetoacetyl-CoA <=> Acetyl-CoA. 2 Acetyl-CoA <=> CoA + Acetoacetyl-CoA (R00238, EC 2.3.1.9). Catalysed by acetyl-CoA C-acetyltransferase: RVY76_00815, RVY76_02060, RVY76_13070.

## Further reactions
  Hexadecanoic acid => Palmitoyl-CoA. ATP + Hexadecanoic acid + CoA <=> AMP + Palmitoyl-CoA + Diphosphate (R01280, EC 6.2.1.3). Catalysed by long-chain-fatty-acid---CoA ligase: RVY76_10260.
  Hexadecanoyl-[acp] => 3-Oxostearoyl-[acp]. Hexadecanoyl-[acp] + Malonyl-[acyl-carrier protein] <=> 3-Oxostearoyl-[acp] + Acyl-carrier protein + CO2 (R07762, EC 2.3.1.179, 2.3.1.41). Catalysed by 3-oxoacyl-[acyl-carrier-protein] synthase I: fabB; 3-oxoacyl-[acyl-carrier-protein] synthase II: fabF.
  3-Oxostearoyl-[acp] => (3R)-3-Hydroxyoctadecanoyl-[acyl-carrier protein]. 3-Oxostearoyl-[acp] + NADPH + H+ <=> (3R)-3-Hydroxyoctadecanoyl-[acyl-carrier protein] + NADP+ (R07763, EC 1.1.1.100). Catalysed by 3-oxoacyl-[acyl-carrier protein] reductase: RVY76_07320, fabG, RVY76_16350.
  (3R)-3-Hydroxyoctadecanoyl-[acyl-carrier protein] => (2E)-Octadecenoyl-[acp]. (3R)-3-Hydroxyoctadecanoyl-[acyl-carrier protein] <=> (2E)-Octadecenoyl-[acp] + H2O (R07764, EC 2.3.1.-, 4.2.1.-). Catalysed by 3-hydroxyacyl-[acyl-carrier-protein] dehydratase: fabZ.
  (2E)-Octadecenoyl-[acp] => Octadecanoyl-[acyl-carrier protein]. (2E)-Octadecenoyl-[acp] + NADH + H+ <=> Octadecanoyl-[acyl-carrier protein] + NAD+ (R07765, EC 1.3.1.9). Catalysed by enoyl-[acyl-carrier protein] reductase I: fabI, RVY76_12125.

## Modules complete in this genome
  beta-Oxidation, acyl-CoA synthesis (M00086)
  Fatty acid biosynthesis, initiation (M00082)
  Fatty acid biosynthesis, elongation (M00083)
